One subsystem of F_prausnitzii_A2165 (cumbof/muODE), a genome-scale metabolic model of an organism or community that the file does not name: 5 reactions and 7 genes.

1. glutamine synthetase, putative, EC 6.3.1.2
   ATP + NH3 + Undecaprenyl-diphospho-N-acetylmuramoyl-(N-acetylglucosamine)-L-alanyl-D-glutamyl-L-lysyl-D-alanyl-D-alanine => Phosphate + H+ + ADP + Undecaprenyl-diphospho-N-acetylmuramoyl-(N-acetylglucosamine)-L-alanyl-D-glutaminyl-L-lysyl-D-alanyl-D-alanine  (cytosol)
   Genes: CP022479_1_123 or CP022479_1_124

2. glutamine synthetase, putative, EC 6.3.1.2
   ATP + NH3 + Undecaprenyl-diphospho-N-acetylmuramoyl--N-acetylglucosamine-L-ala-D-glu-meso-2-6-diaminopimeloyl-D-ala-D-ala => Phosphate + H+ + ADP + Undecaprenyl-diphospho-N-acetylmuramoyl-(N-acetylglucosamine)-L-alanyl-D-glutaminyl-meso-2,6-diaminopimeloyl-D-alanyl-D-alanine  (cytosol)
   Genes: CP022479_1_123 or CP022479_1_124

3. L-Glutamate:NADP+ oxidoreductase (deaminating), EC 1.4.1.3, 1.4.1.4
   H2O + NADP + L-Glutamate <=> H+ + NADPH + 2-Oxoglutarate + NH3  (cytosol)
   Genes: ((CP022479_1_2004 or CP022479_1_2727 or CP022479_1_535) and CP022479_1_534) or CP022479_1_531

4. L-Glutamate:ferredoxin oxidoreductase (transaminating), EC 1.4.7.1
   2 H+ + 2-Oxoglutarate + L-Glutamine + 2 Reducedferredoxin => 2 L-Glutamate + 2 Oxidizedferredoxin  (cytosol)
   Genes: CP022479_1_534

5. L-Glutamate:ammonia ligase (ADP-forming), EC 6.3.1.2
   ATP + L-Glutamate + NH3 => Phosphate + H+ + ADP + L-Glutamine  (cytosol)
   Genes: CP022479_1_123 or CP022479_1_124

Genes: CP022479_1_2004, CP022479_1_2727, CP022479_1_535, CP022479_1_534, CP022479_1_531, CP022479_1_123, CP022479_1_124

Subsystem: ammonia assimilation cycle II